One subsystem of Lactobacillus paracasei strain KL1 (Tjmoutinho/Lactobacillus), a genome-scale metabolic model of Lacticaseibacillus paracasei: 7 reactions and 3 genes.
The model file names no subsystems; reactions are grouped by the subsystem or pathway that their identifiers have in BiGG, VMH, KEGG or MetaCyc, so a group may be only a fragment of its pathway.

reaction | equation | compartment | EC | gene rule | PMID
rxn04723 | H2O + NAD + 3-Methylsalicylaldehyde <-> NADH + 2 H+ + 3-Methylsalicylate | cytosol | 1.2.1.- | 1597_._28_._peg_._2305 | -
(2-naphthyl)methanol:NAD+ oxidoreductase | NAD + (2-Naphthyl)methanol <-> NADH + H+ + 2-Naphthaldehyde | cytosol | 1.1.1.1 | 1597_._28_._peg_._1680 or 1597_._28_._peg_._195 | -
rxn04737 | H2O + NAD + 2-Naphthaldehyde <-> NADH + 2 H+ + 2-Naphthoic acid | cytosol | 1.2.1.- | 1597_._28_._peg_._2305 | -
salicylaldehyde:NAD+ oxidoreductase | H2O + NAD + Salicylaldehyde <-> NADH + 2 H+ + SALC | cytosol | 1.2.1.-, 1.2.1.65 | 1597_._28_._peg_._2305 | -
1-hydroxymethylnaphthalene:NAD+ oxidoreductase | NAD + 1-Naphthalenemethanol <-> NADH + H+ + 1-Naphthaldehyde | cytosol | 1.1.1.1 | 1597_._28_._peg_._1680 or 1597_._28_._peg_._195 | -
rxn04727 | H2O + NAD + 1-Naphthaldehyde <-> NADH + 2 H+ + 1-Naphthoic acid | cytosol | 1.2.1.- | 1597_._28_._peg_._2305 | -
rxn04744 | H2O + NAD + 4-Hydroxymethylsalicylaldehyde <-> NADH + 2 H+ + 4-Hydroxymethylsalicylate | cytosol | 1.2.1.- | 1597_._28_._peg_._2305 | -

Genes: 1597_._28_._peg_._2305, 1597_._28_._peg_._1680, 1597_._28_._peg_._195

Subsystem: Naphthalene degradation